# Cardiolipin Biosynthesis CL(10:0/15:0/a-21:0/i-21:0) (SMP0178005, PW179697)

Organism: Homo sapiens
Category: Metabolic

## Summary
Cardiolipin (CL) is an important component of the inner mitochondrial membrane where it constitutes about 20% of the total lipid composition. It is essential for the optimal function of numerous enzymes that are involved in mitochondrial energy metabolism (Wikipedia). Cardiolipin biosynthesis occurs mainly in the mitochondria, but there also exists an alternative synthesis route for CDP-diacylglycerol that takes place in the endoplasmic reticulum. This second route may supplement this pathway. All membrane-localized enzymes are coloured dark green in the image. First, dihydroxyacetone phosphate (or glycerone phosphate) from glycolysis is used by the cytosolic enzyme glycerol-3-phosphate dehydrogenase [NAD(+)] to synthesize sn-glycerol 3-phosphate. Second, the mitochondrial outer membrane enzyme glycerol-3-phosphate acyltransferase esterifies an acyl-group to the sn-1 position of sn-glycerol 3-phosphate to form 1-acyl-sn-glycerol 3-phosphate (lysophosphatidic acid or LPA). Third, the enzyme 1-acyl-sn-glycerol-3-phosphate acyltransferase converts LPA into phosphatidic acid (PA or 1,2-diacyl-sn-glycerol 3-phosphate) by esterifying an acyl-group to the sn-2 position of the glycerol backbone. PA is then transferred to the inner mitochondrial membrane to continue cardiolipin synthesis. Fourth, magnesium-dependent phosphatidate cytidylyltransferase catalyzes the conversion of PA into CDP-diacylglycerol. Fifth, CDP-diacylglycerol--glycerol-3-phosphate 3-phosphatidyltransferase synthesizes phosphatidylglycerophosphate (PGP). Sixth, phosphatidylglycerophosphatase and protein-tyrosine phosphatase dephosphorylates PGP to form phosphatidylglycerol (PG). Last, cardiolipin synthase catalyzes the synthesis of cardiolipin by transferring a phosphatidyl group from a second CDP-diacylglycerol to PG. It requires a divalent metal cation cofactor.

## Reactions among these elements
1. Dihydroxyacetone phosphate + NADH => Glycerol 3-phosphate + NAD; catalysed by Glycerol-3-phosphate dehydrogenase [NAD(+)], cytoplasmic (GPD1)
2. Decanoyl-CoA + Glycerol 3-phosphate => Coenzyme A + LysoPA(10:0/0:0); catalysed by Glycerol-3-phosphate acyltransferase (GPAM), glycerol-3-phosphate acyltransferase
3. LysoPA(10:0/0:0) + Pentadecanoyl-CoA => Coenzyme A + PA(10:0/15:0); catalysed by 1-Acyl-sn-glycerol-3-phosphate acyltransferase epsilon

## Proteins
Glycerol-3-phosphate dehydrogenase [NAD(+)], cytoplasmic (GPD1, P21695); 1-Acyl-sn-glycerol-3-phosphate acyltransferase epsilon (AGPAT5, Q9NUQ2); Phosphatidate cytidylyltransferase 2 (CDS2, O95674); CDP-diacylglycerol--glycerol-3-phosphate 3-phosphatidyltransferase, mitochondrial (PGS1, Q32NB8); Phosphatidylglycerophosphatase and protein-tyrosine phosphatase 1 (PTPMT1, Q8WUK0); Cardiolipin synthase (CRLS1, Q9UJA2); Glycerol-3-phosphate acyltransferase

## Genes in the diagram
GPAM

## Metabolites
CDP-DG(10:0/15:0); CDP-DG(a-21:0/i-21:0); Coenzyme A; Cytidine monophosphate; Cytidine triphosphate; Decanoyl-CoA; Dihydroxyacetone phosphate; Glycerol 3-phosphate; Hydrogen Ion; LysoPA(10:0/0:0); NAD; NADH; PA(10:0/15:0); Pentadecanoyl-CoA; PG(16:0/16:0); PGP(10:0/15:0); Phosphate; Pyrophosphate; Water

## References
PMID 16678169, PMID 21173190, PMID 22409430, PMID 18238778, PMID 24549054, PMID 7772607, PMID 14702039, PMID 17974005